One subsystem of AGORA2 Streptococcus pneumoniae INV104, a genome-scale metabolic model of Streptococcus pneumoniae INV104, version 2.01: 8 reactions and 11 genes.

reaction | equation | compartment | EC | gene rule | PMID
anthranilate synthase | chorismate + L-glutamine → anthranilate + L-glutamate + proton + Pyruvate | cytosol | 4.1.3.27 | 869269.3.1954_2.peg or 869269.3.1955_1.peg | -
anthranilate phosphoribosyltransferase | anthranilate + 5-Phospho-alpha-D-ribose 1-diphosphate → Diphosphate + N-(5-Phospho-D-ribosyl)anthranilate | cytosol | 2.4.2.18 | 869269.3.1953_5.peg | -
phosphoribosylanthranilate isomerase | N-(5-Phospho-D-ribosyl)anthranilate ⇌ 1-(2-Carboxyphenylamino)-1-deoxy-D-ribulose 5-phosphate | cytosol | 5.3.1.24 | 869269.3.1951_6.peg | -
indole-3-glycerol-phosphate synthase | 1-(2-Carboxyphenylamino)-1-deoxy-D-ribulose 5-phosphate + proton → C-(3-Indolyl)-glycerol 3-phosphate + Carbon dioxide + Water | cytosol | 4.1.1.48 | 869269.3.1952_9.peg | -
tryptophan synthase (indoleglycerol phosphate) | C-(3-Indolyl)-glycerol 3-phosphate + L-serine → Glyceraldehyde 3-phosphate + Water + L-tryptophan | cytosol | 4.2.1.20 | 869269.3.1949_10.peg or 869269.3.1950_11.peg | -
(1S,2R)-1-C-(indol-3-yl)glycerol 3-phosphate | C-(3-Indolyl)-glycerol 3-phosphate ⇌ Glyceraldehyde 3-phosphate + Indole | cytosol | 4.2.1.20 | INV104_RS08960 and INV104_RS08965 | -
tryptophan synthase (indole) | Indole + L-serine → Water + L-tryptophan | cytosol | 4.2.1.122, 4.2.1.20 | INV104_RS08965 and INV104_RS08960 | -
anthranilate synthase 2 | chorismate + Ammonium → anthranilate + Water + proton + Pyruvate | cytosol | 4.1.3.27 | INV104_RS08985 and INV104_RS08990 | -

Genes: 869269.3.1953_5.peg, 869269.3.1954_2.peg, 869269.3.1955_1.peg, INV104_RS08985, INV104_RS08990, 869269.3.1952_9.peg, 869269.3.1951_6.peg, 869269.3.1949_10.peg, 869269.3.1950_11.peg, INV104_RS08965, INV104_RS08960

Subsystem: Tryptophan metabolism